One subsystem of bc1001 (lanl/metconsin), a genome-scale metabolic model of an organism or community that the file does not name: 5 reactions and 1 gene.
The model file names no subsystems; reactions are grouped by the subsystem or pathway that their identifiers have in BiGG, VMH, KEGG or MetaCyc, so a group may be only a fragment of its pathway.

1. sulfate-transporting ATPase, EC 3.6.3.25
   H2O [cytosol] + ATP [cytosol] + Sulfate [extracellular space] → ADP [cytosol] + Phosphate [cytosol] + Sulfate [cytosol] + H+ [cytosol]
   Genes: ONEIEJOD_01590

2. ATP phosphohydrolase (ferric-ion-transporting), EC 3.6.3.30
   H2O [cytosol] + ATP [cytosol] + fe3 [extracellular space] → ADP [cytosol] + Phosphate [cytosol] + H+ [cytosol] + fe3 [cytosol]

3. enterobactin Fe(III) binding (spontaneous)
   Enterobactin + fe3 → Fe-enterochlin  (extracellular space)

4. cobalt (Co+2) transport out via proton antiport (periplasm)
   Co2+ [extracellular space] + H+ [cytosol] → Co2+ [cytosol] + H+ [extracellular space]

5. Chloride/proton antiport
   H+ [cytosol] + 2 Cl- [extracellular space] → 2 Cl- [cytosol] + H+ [extracellular space]

Subsystem: Inorganic Ion Transport and Metabolism